Pathway: Cysteine and methionine metabolism - Achromobacter sp. HNDS-1
KEGG pathway achh00270
Organism: Achromobacter sp. HNDS-1 (Prokaryotes > Bacteria > Betaproteobacteria > Achromobacter)
Genes are placed on KEGG's reference pathway by orthology. The organism may not use every step.
Only part of this genome's gene assignments is listed here.
Class: Metabolism > Amino acid metabolism

Cysteine and methionine are sulfur-containing amino acids. Cysteine is synthesized from serine through different pathways in different organism groups. In bacteria and plants, cysteine is converted from serine (via acetylserine) by transfer of hydrogen sulfide. In animals, methionine-derived homocysteine is used as sulfur source and its condensation product with serine (cystathionine) is converted to cysteine. Cysteine is metabolized to pyruvate in multiple routes. Methionine is an essential amino acid, which animals cannot synthesize. In bacteria and plants, methionine is synthesized from aspartate. S-Adenosylmethionine (SAM), synthesized from methionine and ATP, is a methyl group donor in many important transfer reactions including DNA methylation for regulation of gene expression. SAM may also be used to regenerate methionine in the methionine salvage pathway.

Methionine degradation (module M00035, partly present)
1. L-Methionine => S-Adenosyl-L-methionine. Orthophosphate + Diphosphate + S-Adenosyl-L-methionine <=> ATP + L-Methionine + H2O (R00177, EC 2.5.1.6). Catalysed by S-adenosylmethionine synthetase: metK (ABFG95_13790).
2. S-Adenosyl-L-methionine => S-Adenosyl-L-homocysteine. S-Adenosyl-L-methionine + DNA cytosine <=> S-Adenosyl-L-homocysteine + 5-Methylcytosine in DNA (R04858, EC 2.1.1.37). Catalysed by DNA (cytosine-5)-methyltransferase 1: ABFG95_08080.
3. S-Adenosyl-L-homocysteine => L-Homocysteine. S-Adenosyl-L-homocysteine + H2O <=> Adenosine + L-Homocysteine (R00192, EC 3.13.2.1). Catalysed by adenosylhomocysteinase: ahcY (ABFG95_13705).
4. L-Serine + L-Homocysteine => L-Cystathionine. Reaction R01290.

Further reactions
* S-Adenosyl-L-methionine => S-Adenosylmethioninamine. S-Adenosyl-L-methionine + H+ <=> S-Adenosylmethioninamine + CO2 (R00178, EC 4.1.1.50). Catalysed by S-adenosylmethionine decarboxylase: speD (ABFG95_07240).
* 5'-Methylthioadenosine => S-Methyl-5-thio-D-ribose 1-phosphate. 5'-Methylthioadenosine + Orthophosphate <=> Adenine + S-Methyl-5-thio-D-ribose 1-phosphate (R01402, EC 2.4.2.28). Catalysed by purine-nucleoside/S-methyl-5'-thioadenosine phosphorylase / adenosine deaminase: pgeF (ABFG95_21925).
* 4-Phospho-L-aspartate => L-Aspartate 4-semialdehyde. L-Aspartate 4-semialdehyde + Orthophosphate + NADP+ <=> 4-Phospho-L-aspartate + NADPH + H+ (R02291, EC 1.2.1.11). Catalysed by aspartate-semialdehyde dehydrogenase: asd (ABFG95_24435).
* L-Cystathionine => L-Homocysteine. L-Cystathionine + H2O <=> L-Homocysteine + Ammonia + Pyruvate (R01286, EC 4.4.1.13). Catalysed by cysteine-S-conjugate beta-lyase: metC (ABFG95_14690), metC (ABFG95_15460), metC (ABFG95_27625), metC (ABFG95_28080).
* L-Homocysteine => L-Methionine. 5-Methyltetrahydrofolate + L-Homocysteine <=> Tetrahydrofolate + L-Methionine (R00946, EC 2.1.1.13). Catalysed by 5-methyltetrahydrofolate--homocysteine methyltransferase: metH (ABFG95_17305).
* L-Serine <=> O-Acetyl-L-serine. L-Serine + Acetyl-CoA <=> O-Acetyl-L-serine + CoA (R00586, EC 2.3.1.30). Catalysed by serine O-acetyltransferase: epsC (ABFG95_05245).
* (S)-2-Aminobutanoate => gamma-L-Glutamyl-L-2-aminobutyrate. ATP + L-Glutamate + (S)-2-Aminobutanoate <=> ADP + Orthophosphate + gamma-L-Glutamyl-L-2-aminobutyrate (R10993, EC 6.3.2.2). Catalysed by glutamate---cysteine ligase: gshA (ABFG95_17080).
* L-Cysteine <=> Pyruvate. L-Cysteine + H2O <=> Hydrogen sulfide + Pyruvate + Ammonia (R00782, EC 4.4.1.13). Catalysed by cysteine-S-conjugate beta-lyase: metC.
* Mercaptopyruvate => Pyruvate. Mercaptopyruvate + Thioredoxin <=> Hydrogen sulfide + Pyruvate + Thioredoxin disulfide (R03105, EC 2.8.1.2). Catalysed by thiosulfate/3-mercaptopyruvate sulfurtransferase: ABFG95_22595.
* L-Cystine => Thiocysteine. L-Cystine + H2O <=> Pyruvate + Ammonia + Thiocysteine (R02408, EC 4.4.1.13). Catalysed by cysteine-S-conjugate beta-lyase: metC.
* O-Phospho-L-serine <=> 3-Phosphonooxypyruvate. O-Phospho-L-serine + 2-Oxoglutarate <=> 3-Phosphonooxypyruvate + L-Glutamate (R04173, EC 2.6.1.52). Catalysed by phosphoserine aminotransferase: serC (ABFG95_22130).
* 3-Phosphonooxypyruvate <=> 3-Phospho-D-glycerate. 3-Phospho-D-glycerate + NAD+ <=> 3-Phosphonooxypyruvate + NADH + H+ (R01513, EC 1.1.1.95). Catalysed by D-3-phosphoglycerate dehydrogenase / 2-oxoglutarate reductase: serA (ABFG95_17200).
* O-Acetyl-L-serine => S-Sulfo-L-cysteine. O-Acetyl-L-serine + Thiosulfate <=> S-Sulfo-L-cysteine + Acetate (R03132, EC 2.5.1.144). Catalysed by S-sulfo-L-cysteine synthase (O-acetyl-L-serine-dependent): cysM (ABFG95_22195).
* (2R)-3-Sulfolactate <=> 3-Sulfopyruvate. (2R)-3-Sulfolactate + NAD+ <=> 3-Sulfopyruvate + NADH + H+ (R07136, EC 1.1.1.37). Catalysed by malate dehydrogenase: ABFG95_21750.

Modules complete in this genome
* Cysteine biosynthesis, serine => cysteine (M00021)
